Fluorobenzoate degradation in Kurthia massiliensis
Subsystem of 1033739.3 (emmamglass/ProbioticsAndWomensHealth), a genome-scale metabolic model of Kurthia massiliensis. It holds 3 reactions and 3 genes.
The model file names no subsystems; reactions are grouped by the subsystem or pathway that their identifiers have in BiGG, VMH, KEGG or MetaCyc, so a group may be only a fragment of its pathway.
The model names genes by KEGG entries, such as let:O77CONTIG1_01512. These are probably homologs, not this organism's own genes.

- 5-Fluoromuconolactone + H2O ⇌ F- + 2 H+ + Maleylacetate in the cytosol. 5-fluoromuconolactone lactonohydrolase (EC 3.1.1.45), encoded by let:O77CONTIG1_01512 or llu:AKJ09_01258.
- 4-Fluoromuconolactone + H2O ⇌ 2 H+ + F- + Maleylacetate in the cytosol. 4-fluoromuconolactone lactonohydrolase (EC 3.1.1.45), encoded by let:O77CONTIG1_01512 or llu:AKJ09_01258.
- 4-Fluoromuconolactone → 3-Fluoro-cis,cis-muconate + H+ in the cytosol. 4-fluoromuconolactone lyase (decyclizing) (EC 5.5.1.1), encoded by psuu:Psuf_018500.

Genes: let:O77CONTIG1_01512, llu:AKJ09_01258, psuu:Psuf_018500